# Cardiolipin Biosynthesis CL(20:5(5Z,8Z,11Z,14Z,17Z)/16:1(9Z)/22:5(7Z,10Z,13Z,16Z,19Z)/18:4(6Z,9Z,12Z,15Z)) (SMP0689539)

Organism: Rattus norvegicus
Category: Metabolite Pathway / Metabolic

## Description
Cardiolipin (CL) is an important component of the inner mitochondrial membrane where it constitutes about 20% of the total lipid composition. It is essential for the optimal function of numerous enzymes that are involved in mitochondrial energy metabolism (Wikipedia). Cardiolipin biosynthesis occurs mainly in the mitochondria, but there also exists an alternative synthesis route for CDP-diacylglycerol that takes place in the endoplasmic reticulum. This second route may supplement this pathway. All membrane-localized enzymes are coloured dark green in the image. First, dihydroxyacetone phosphate (or glycerone phosphate) from glycolysis is used by the cytosolic enzyme glycerol-3-phosphate dehydrogenase [NAD(+)] to synthesize sn-glycerol 3-phosphate. Second, the mitochondrial outer membrane enzyme glycerol-3-phosphate acyltransferase esterifies an acyl-group to the sn-1 position of sn-glycerol 3-phosphate to form 1-acyl-sn-glycerol 3-phosphate (lysophosphatidic acid or LPA). Third, the enzyme 1-acyl-sn-glycerol-3-phosphate acyltransferase converts LPA into phosphatidic acid (PA or 1,2-diacyl-sn-glycerol 3-phosphate) by esterifying an acyl-group to the sn-2 position of the glycerol backbone. PA is then transferred to the inner mitochondrial membrane to continue cardiolipin synthesis. Fourth, magnesium-dependent phosphatidate cytidylyltransferase catalyzes the conversion of PA into CDP-diacylglycerol. Fifth, CDP-diacylglycerol--glycerol-3-phosphate 3-phosphatidyltransferase synthesizes phosphatidylglycerophosphate (PGP). Sixth, phosphatidylglycerophosphatase and protein-tyrosine phosphatase dephosphorylates PGP to form phosphatidylglycerol (PG). Last, cardiolipin synthase catalyzes the synthesis of cardiolipin by transferring a phosphatidyl group from a second CDP-diacylglycerol to PG. It requires a divalent metal cation cofactor.

## References
PMID 15057822, PMID 22673903, PMID 15489334, PMID 15632090